# Metabolic pathways - Pseudomonas gorinensis (part 5 of 10)
KEGG pathway psk01100
Organism: Pseudomonas gorinensis (Prokaryotes > Bacteria > other Gammaproteobacteria > Pseudomonas)
Derived from the reference map by orthology, which does not show that the pathway is active here.
Only part of this genome's gene assignments is listed here.

UDP-QuiNAc biosynthesis, UDP-GlcNAc => UDP-QuiNAc (module M01009, complete in this genome):
Step 2: UDP-2-acetamido-4-dehydro-2,6-dideoxyglucose <=> UDP-2-acetamido-2,6-dideoxy-alpha-D-glucose. UDP-2-acetamido-4-dehydro-2,6-dideoxyglucose + NADPH + H+ <=> UDP-2-acetamido-2,6-dideoxy-alpha-D-glucose + NADP+ (R12556, EC 1.1.1.426). Catalysed by UDP-N-acetyl-alpha-D-quinovosamine dehydrogenase: U771_09375. Alternatively: UDP-2-acetamido-4-dehydro-2,6-dideoxyglucose + NADH + H+ <=> UDP-2-acetamido-2,6-dideoxy-alpha-D-glucose + NAD+ (R12760, EC 1.1.1.426). Catalysed by UDP-N-acetyl-alpha-D-quinovosamine dehydrogenase: U771_09375.

GDP-Man biosynthesis, Fru-6P => GDP-Man (module M01000, complete in this genome):
Step 1: D-Fructose 6-phosphate <=> D-Mannose 6-phosphate. D-Mannose 6-phosphate <=> D-Fructose 6-phosphate (R00772, EC 5.3.1.8). Catalysed by mannose-1-phosphate guanylyltransferase / mannose-6-phosphate isomerase: U771_06065, U771_10830.
Step 2: D-Mannose 6-phosphate <=> D-Mannose 1-phosphate (R01818, EC 5.4.2.8). Catalysed by phosphomannomutase / phosphoglucomutase: U771_30920.
Step 3: D-Mannose 1-phosphate <=> GDP-mannose. GTP + D-Mannose 1-phosphate <=> Diphosphate + GDP-mannose (R00885, EC 2.7.7.13). Catalysed by mannose-1-phosphate guanylyltransferase: cpsB (U771_09355), cpsB (U771_13305); mannose-1-phosphate guanylyltransferase / mannose-6-phosphate isomerase: U771_06065, U771_10830.

Cysteine biosynthesis, serine => cysteine (module M00021, complete in this genome):
Step 1: L-Serine <=> O-Acetyl-L-serine. L-Serine + Acetyl-CoA <=> O-Acetyl-L-serine + CoA (R00586, EC 2.3.1.30). Catalysed by serine O-acetyltransferase: U771_01500, U771_24045, U771_26325.
Step 2: O-Acetyl-L-serine + Hydrogen sulfide <=> L-Cysteine. O-Acetyl-L-serine + Hydrogen sulfide <=> L-Cysteine + Acetate (R00897, EC 2.5.1.47). Catalysed by cysteine synthase: U771_07825, U771_08830, U771_24040.

Glutathione biosynthesis, glutamate => glutathione (module M00118, complete in this genome):
Step 1: L-Glutamate <=> gamma-L-Glutamyl-L-cysteine. ATP + L-Glutamate + L-Cysteine <=> ADP + Orthophosphate + gamma-L-Glutamyl-L-cysteine (R00894, EC 6.3.2.2). Catalysed by glutamate---cysteine ligase: U771_01540.
Step 2: gamma-L-Glutamyl-L-cysteine <=> Glutathione. ATP + gamma-L-Glutamyl-L-cysteine + Glycine <=> ADP + Orthophosphate + Glutathione (R00497, EC 6.3.2.3). Catalysed by glutathione synthase: U771_29795.

Proline degradation, proline => glutamate (module M00970, complete in this genome):
Step 1: L-Proline <=> (S)-1-Pyrroline-5-carboxylate. L-Proline + Quinone <=> (S)-1-Pyrroline-5-carboxylate + Hydroquinone (R01253, EC 1.5.5.2). Catalysed by RHH-type transcriptional regulator, proline utilization regulon repressor / proline dehydrogenase / delta 1-pyrroline-5-carboxylate dehydrogenase: putA (U771_02705).
Step 2: (S)-1-Pyrroline-5-carboxylate <=> L-Glutamate 5-semialdehyde. L-Glutamate 5-semialdehyde <=> (S)-1-Pyrroline-5-carboxylate + H2O (R03314). Non-enzymatic.
Step 3: L-Glutamate 5-semialdehyde <=> L-Glutamate. L-Glutamate 5-semialdehyde + NADP+ + H2O <=> L-Glutamate + NADPH + H+ (R13148, EC 1.2.1.88). Catalysed by RHH-type transcriptional regulator, proline utilization regulon repressor / proline dehydrogenase / delta 1-pyrroline-5-carboxylate dehydrogenase: putA.

Cobalamin biosynthesis, aerobic, uroporphyrinogen III => precorrin 2 => cobyrinate a,c-diamide (module M00925, partly present):
Step 1: Uroporphyrinogen III <=> Precorrin 2. Reaction R03194 (U771_20015, U771_13700, U771_23970, U771_30662), as in step 6 of module M00846.
Step 2: Precorrin 2 <=> Precorrin 3A. S-Adenosyl-L-methionine + Precorrin 2 <=> S-Adenosyl-L-homocysteine + Precorrin 3A + H+ (R03948, EC 2.1.1.130). Catalysed by precorrin-2/cobalt-factor-2 C20-methyltransferase: U771_03455.
Step 3: Precorrin 3A <=> Precorrin 3B. Precorrin 3A + Oxygen + NADH + H+ <=> Precorrin 3B + NAD+ + H2O (R05217, EC 1.14.13.83). Catalysed by precorrin-3B synthase: U771_03445.
Step 4: Precorrin 3B <=> Precorrin 4. S-Adenosyl-L-methionine + Precorrin 3B <=> S-Adenosyl-L-homocysteine + Precorrin 4 (R05180, EC 2.1.1.131). Catalysed by cobalt-precorrin 5A hydrolase / cobalt-factor III methyltransferase / precorrin-3B C17-methyltransferase: U771_03460.
Step 5: Precorrin 4 <=> Precorrin 5. S-Adenosyl-L-methionine + Precorrin 4 <=> S-Adenosyl-L-homocysteine + Precorrin 5 (R05181, EC 2.1.1.133). Catalysed by precorrin-4/cobalt-precorrin-4 C11-methyltransferase: U771_14420.
Step 6: Precorrin 5 <=> Precorrin 6X. Precorrin 6X + Acetate + S-Adenosyl-L-homocysteine <=> Precorrin 5 + S-Adenosyl-L-methionine + H2O (R05219, EC 2.1.1.152). Catalysed by precorrin-6A synthase: U771_12900.
Step 7: Precorrin 6X <=> Precorrin 6Y. Precorrin 6Y + NADP+ <=> Precorrin 6X + NADPH + H+ (R05150, EC 1.3.1.54). Catalysed by precorrin-6A/cobalt-precorrin-6A reductase: U771_03435.
Step 8: Precorrin 6Y <=> Precorrin 8X. 2 S-Adenosyl-L-methionine + Precorrin 6Y <=> 2 S-Adenosyl-L-homocysteine + Precorrin 8X + CO2 (R05149, EC 2.1.1.132). Catalysed by precorrin-6B C5,15-methyltransferase / cobalt-precorrin-6B C5,C15-methyltransferase: U771_03440.
Step 9: Precorrin 8X <=> Hydrogenobyrinate (R05177, EC 5.4.99.61). Catalysed by precorrin-8X/cobalt-precorrin-8 methylmutase: cobH (U771_03450).
Step 10: Hydrogenobyrinate <=> Hydrogenobyrinate a,c diamide. Hydrogenobyrinate + 2 L-Glutamine + 2 ATP + 2 H2O <=> Hydrogenobyrinate a,c diamide + 2 Orthophosphate + 2 L-Glutamate + 2 ADP (R05224, EC 6.3.5.9). Catalysed by cobyrinic acid a,c-diamide synthase: U771_23375.
Step 11: Hydrogenobyrinate a,c diamide <=> Cob(II)yrinate a,c diamide. Hydrogenobyrinate a,c diamide + Cobalt ion + ATP + H2O <=> Cob(II)yrinate a,c diamide + Orthophosphate + ADP + H+ (R05227, EC 6.6.1.2). Catalysed by cobaltochelatase CobN: U771_14445.

Cobalamin biosynthesis, anaerobic, uroporphyrinogen III => sirohydrochlorin => cobyrinate a,c-diamide (module M00924, partly present):
Step 1: Uroporphyrinogen III <=> Precorrin 2. Reaction R03194 (U771_20015, U771_13700, U771_23970, U771_30662), as in step 6 of module M00846.
Step 2: Precorrin 2 <=> Sirohydrochlorin. Reaction R03947 (U771_20015), as in step 7 of module M00846.
Step 3: Sirohydrochlorin <=> Cobalt-sirohydrochlorin. Reaction R05807.
Step 4: Cobalt-sirohydrochlorin <=> Cobalt-factor III. Cobalt-sirohydrochlorin + S-Adenosyl-L-methionine <=> Cobalt-factor III + S-Adenosyl-L-homocysteine (R05808, EC 2.1.1.151). Catalysed by precorrin-2/cobalt-factor-2 C20-methyltransferase: U771_03455.
Step 5: Cobalt-factor III <=> Cobalt-precorrin 4. S-Adenosyl-L-methionine + Cobalt-factor III + Reduced acceptor <=> S-Adenosyl-L-homocysteine + Cobalt-precorrin 4 + Acceptor (R11580, EC 2.1.1.272). Catalysed by cobalt-precorrin 5A hydrolase / cobalt-factor III methyltransferase / precorrin-3B C17-methyltransferase: U771_03460.
Step 6: Cobalt-precorrin 4 <=> Cobalt-precorrin 5A. Cobalt-precorrin 4 + S-Adenosyl-L-methionine <=> Cobalt-precorrin 5A + S-Adenosyl-L-homocysteine (R05810, EC 2.1.1.271). Catalysed by precorrin-4/cobalt-precorrin-4 C11-methyltransferase: U771_14420.
Step 7: Cobalt-precorrin 5A <=> Cobalt-precorrin 5B. Cobalt-precorrin 5A + H2O <=> Cobalt-precorrin 5B + Acetaldehyde (R07772, EC 3.7.1.12). Catalysed by cobalt-precorrin 5A hydrolase: U771_14425; cobalt-precorrin 5A hydrolase / cobalt-factor III methyltransferase / precorrin-3B C17-methyltransferase: U771_03460.
Step 8: Cobalt-precorrin 5B <=> Cobalt-precorrin 6. Reaction R07773.
Step 9: Cobalt-precorrin 6 <=> Cobalt-dihydro-precorrin 6. Cobalt-precorrin 6 + NADH + H+ <=> Cobalt-dihydro-precorrin 6 + NAD+ (R05812, EC 1.3.1.106). Catalysed by precorrin-6A/cobalt-precorrin-6A reductase: U771_03435.
Step 10: Cobalt-dihydro-precorrin 6 <=> Cobalt-precorrin 7. Cobalt-dihydro-precorrin 6 + S-Adenosyl-L-methionine <=> Cobalt-precorrin 7 + S-Adenosyl-L-homocysteine + CO2 (R07774, EC 2.1.1.196). Catalysed by precorrin-6B C5,15-methyltransferase / cobalt-precorrin-6B C5,C15-methyltransferase: U771_03440.
Step 11: Cobalt-precorrin 7 <=> Cobalt-precorrin 8. Cobalt-precorrin 7 + S-Adenosyl-L-methionine <=> Cobalt-precorrin 8 + S-Adenosyl-L-homocysteine (R07775, EC 2.1.1.289). Catalysed by precorrin-6B C5,15-methyltransferase / cobalt-precorrin-6B C5,C15-methyltransferase: U771_03440.
Step 12: Cobalt-precorrin 8 <=> Cobyrinate (R05814, EC 5.4.99.60). Catalysed by precorrin-8X/cobalt-precorrin-8 methylmutase: cobH.
Step 13: Cobyrinate <=> Cob(II)yrinate a,c diamide. Cobyrinate + 2 L-Glutamine + 2 ATP + 2 H2O <=> Cob(II)yrinate a,c diamide + 2 L-Glutamate + 2 ADP + 2 Orthophosphate (R05815, EC 6.3.5.11). Catalysed by cobyrinic acid a,c-diamide synthase: U771_23375.

KDO2-lipid A biosynthesis, Raetz pathway, LpxL-LpxM type (module M00060, partly present):
Step 1: UDP-N-acetyl-alpha-D-glucosamine <=> UDP-3-O-(3-hydroxytetradecanoyl)-N-acetylglucosamine. (3R)-3-Hydroxytetradecanoyl-[acyl-carrier protein] + UDP-N-acetyl-alpha-D-glucosamine <=> Acyl-carrier protein + UDP-3-O-(3-hydroxytetradecanoyl)-N-acetylglucosamine (R04567, EC 2.3.1.129). Catalysed by UDP-N-acetylglucosamine acyltransferase: U771_07565.
Step 2: UDP-3-O-(3-hydroxytetradecanoyl)-N-acetylglucosamine <=> UDP-3-O-(3-hydroxytetradecanoyl)-D-glucosamine. UDP-3-O-(3-hydroxytetradecanoyl)-N-acetylglucosamine + H2O <=> UDP-3-O-(3-hydroxytetradecanoyl)-D-glucosamine + Acetate (R04587, EC 3.5.1.108). Catalysed by UDP-3-O-[3-hydroxymyristoyl] N-acetylglucosamine deacetylase: lpxC (U771_05940).
Step 3: UDP-3-O-(3-hydroxytetradecanoyl)-D-glucosamine <=> UDP-2,3-bis(3-hydroxytetradecanoyl)glucosamine. UDP-3-O-(3-hydroxytetradecanoyl)-D-glucosamine + (3R)-3-Hydroxytetradecanoyl-[acyl-carrier protein] <=> UDP-2,3-bis(3-hydroxytetradecanoyl)glucosamine + Acyl-carrier protein (R04550, EC 2.3.1.191). Catalysed by UDP-3-O-[3-hydroxymyristoyl] glucosamine N-acyltransferase: U771_07555.
Step 4: UDP-2,3-bis(3-hydroxytetradecanoyl)glucosamine <=> Lipid X. UDP-2,3-bis(3-hydroxytetradecanoyl)glucosamine + H2O <=> UMP + Lipid X (R04549, EC 3.6.1.54). Catalysed by UDP-2,3-diacylglucosamine hydrolase: U771_20420.
Step 5: UDP-2,3-bis(3-hydroxytetradecanoyl)glucosamine + Lipid X <=> Lipid A disaccharide. UDP-2,3-bis(3-hydroxytetradecanoyl)glucosamine + Lipid X <=> UDP + Lipid A disaccharide (R04606, EC 2.4.1.182). Catalysed by lipid-A-disaccharide synthase: U771_07570.
Step 6: Lipid A disaccharide <=> 2,3,2'3'-Tetrakis(3-hydroxytetradecanoyl)-D-glucosaminyl-1,6-beta-D-glucosamine 1,4'-bisphosphate. ATP + Lipid A disaccharide <=> ADP + 2,3,2'3'-Tetrakis(3-hydroxytetradecanoyl)-D-glucosaminyl-1,6-beta-D-glucosamine 1,4'-bisphosphate (R04657, EC 2.7.1.130). Catalysed by tetraacyldisaccharide 4'-kinase: U771_19885.
Step 7: 2,3,2'3'-Tetrakis(3-hydroxytetradecanoyl)-D-glucosaminyl-1,6-beta-D-glucosamine 1,4'-bisphosphate <=> 3-Deoxy-D-manno-octulosonyl-lipid IV(A). 2,3,2'3'-Tetrakis(3-hydroxytetradecanoyl)-D-glucosaminyl-1,6-beta-D-glucosamine 1,4'-bisphosphate + CMP-3-deoxy-D-manno-octulosonate <=> 3-Deoxy-D-manno-octulosonyl-lipid IV(A) + CMP (R04658, EC 2.4.99.12). Catalysed by 3-deoxy-D-manno-octulosonic-acid transferase: U771_02880.
Step 8: 3-Deoxy-D-manno-octulosonyl-lipid IV(A) <=> KDO2-lipid IVA. 3-Deoxy-D-manno-octulosonyl-lipid IV(A) + CMP-3-deoxy-D-manno-octulosonate <=> KDO2-lipid IVA + CMP (R05074, EC 2.4.99.13). Catalysed by 3-deoxy-D-manno-octulosonic-acid transferase: U771_02880.
Step 9: KDO2-lipid IVA <=> Lauroyl-KDO2-lipid IV(A). Dodecanoyl-[acyl-carrier protein] + KDO2-lipid IVA <=> Lauroyl-KDO2-lipid IV(A) + Acyl-carrier protein (R05146, EC 2.3.1.241). Catalysed by Kdo2-lipid IVA lauroyltransferase/acyltransferase: U771_00280, U771_22765.
Step 10: Lauroyl-KDO2-lipid IV(A) <=> KDO2-lipid A. Reaction R05075.

Methionine biosynthesis, aspartate => homoserine => methionine (module M00017, partly present):
Step 1: L-Aspartate <=> 4-Phospho-L-aspartate. Reaction R00480 (U771_24685), as in step 1 of module M00016.
Step 2: 4-Phospho-L-aspartate <=> L-Aspartate 4-semialdehyde. Reaction R02291 (U771_21945), as in step 2 of module M00016.
Step 3: L-Aspartate 4-semialdehyde <=> L-Homoserine. Reaction R01773 (U771_25955), as in step 3 of module M00018. Alternatively: Reaction R01775 (U771_25955), as in step 3 of module M00018.
Step 4: L-Homoserine <=> O-Succinyl-L-homoserine. Succinyl-CoA + L-Homoserine <=> CoA + O-Succinyl-L-homoserine (R01777, EC 2.3.1.46). Catalysed by homoserine O-acetyltransferase/O-succinyltransferase: metX (U771_29860).
Step 5: O-Succinyl-L-homoserine <=> L-Cystathionine. Reaction R03260.
Step 6: From the product of step 3: L-Homoserine <=> O-Phospho-L-homoserine. Reaction R01771 (thrH, U771_00605), as in step 4 of module M00018.
Step 7: O-Phospho-L-homoserine <=> L-Cystathionine. Reaction R13363.
Step 8: L-Cystathionine <=> L-Homocysteine. L-Cystathionine + H2O <=> L-Homocysteine + Ammonia + Pyruvate (R01286, EC 4.4.1.13). Catalysed by cysteine-S-conjugate beta-lyase: U771_14830.
Step 9: L-Homocysteine <=> L-Methionine. 5-Methyltetrahydrofolate + L-Homocysteine <=> Tetrahydrofolate + L-Methionine (R00946, EC 2.1.1.13). Catalysed by 5-methyltetrahydrofolate--homocysteine methyltransferase: metH (U771_14405). Alternatively: 5-Methyltetrahydropteroyltri-L-glutamate + L-Homocysteine <=> Tetrahydropteroyltri-L-glutamate + L-Methionine (R04405, EC 2.1.1.14). Catalysed by 5-methyltetrahydropteroyltriglutamate--homocysteine methyltransferase: U771_19020.

Reductive citrate cycle (Arnon-Buchanan cycle) (module M00173, partly present):
Step 1: Acetyl-CoA <=> Pyruvate. Reaction R01196 or R10866.
Step 2: Pyruvate <=> Phosphoenolpyruvate. ATP + Pyruvate + H2O <=> AMP + Phosphoenolpyruvate + Orthophosphate (R00199, EC 2.7.9.2). Catalysed by pyruvate, water dikinase: U771_17630, U771_24015.
Step 3: Phosphoenolpyruvate <=> Oxaloacetate. Orthophosphate + Oxaloacetate <=> H2O + Phosphoenolpyruvate + CO2 (R00345, EC 4.1.1.31). Catalysed by phosphoenolpyruvate carboxylase: U771_07355.
  Alternative to steps 2-3: Pyruvate <=> Oxaloacetate. ATP + Pyruvate + HCO3- <=> ADP + Orthophosphate + Oxaloacetate (R00344, EC 6.4.1.1). Catalysed by pyruvate carboxylase subunit A: U771_31400; pyruvate carboxylase subunit B: U771_31395.
Step 4: Oxaloacetate <=> (S)-Malate. Reaction R00342.
Step 5: (S)-Malate <=> Fumarate. Reaction R01082 (U771_25675, U771_05580, fumC), as in step 9 of module M00009.
Step 6: Fumarate <=> Succinate. Reaction R02164 (sdhA, sdhB, U771_10055, U771_10060), as in step 8 of module M00009.
Step 7: Succinate <=> Succinyl-CoA. Reaction R00405 (U771_10095, sucC), as in step 7 of module M00009.
Step 8: Succinyl-CoA <=> 2-Oxoglutarate. Reaction R01197.
Step 9: 2-Oxoglutarate <=> Isocitrate. Reaction R00267 (U771_20075, U771_20080), as in step 3 of module M00009.
Step 10: Isocitrate <=> cis-Aconitate. Reaction R01900 (U771_08840, U771_18615), as in step 2 of module M00009.
Step 11: cis-Aconitate <=> Citrate. Reaction R01325 (U771_08840, U771_18615), as in step 2 of module M00009.
Step 12: Citrate <=> (3S)-Citryl-CoA. Reaction R01322.
Step 13: (3S)-Citryl-CoA <=> Oxaloacetate + Acetyl-CoA. Reaction R00354.

C5 isoprenoid biosynthesis, non-mevalonate pathway (module M00096, partly present):
Step 1: D-Glyceraldehyde 3-phosphate + Pyruvate <=> 1-Deoxy-D-xylulose 5-phosphate. Pyruvate + D-Glyceraldehyde 3-phosphate <=> 1-Deoxy-D-xylulose 5-phosphate + CO2 (R05636, EC 2.2.1.7). Catalysed by 1-deoxy-D-xylulose-5-phosphate synthase: U771_28230.
Step 2: 1-Deoxy-D-xylulose 5-phosphate <=> 2-C-Methyl-D-erythritol 4-phosphate. 2-C-Methyl-D-erythritol 4-phosphate + NADP+ <=> 1-Deoxy-D-xylulose 5-phosphate + NADPH + H+ (R05688, EC 1.1.1.267). Catalysed by 1-deoxy-D-xylulose-5-phosphate reductoisomerase: U771_07535.
Step 3: 2-C-Methyl-D-erythritol 4-phosphate <=> 4-(Cytidine 5'-diphospho)-2-C-methyl-D-erythritol. 2-C-Methyl-D-erythritol 4-phosphate + CTP <=> 4-(Cytidine 5'-diphospho)-2-C-methyl-D-erythritol + Diphosphate (R05633, EC 2.7.7.60). Catalysed by 2-C-methyl-D-erythritol 4-phosphate cytidylyltransferase: ispD (U771_07615).
Step 4: 4-(Cytidine 5'-diphospho)-2-C-methyl-D-erythritol <=> 2-Phospho-4-(cytidine 5'-diphospho)-2-C-methyl-D-erythritol. 4-(Cytidine 5'-diphospho)-2-C-methyl-D-erythritol + ATP <=> 2-Phospho-4-(cytidine 5'-diphospho)-2-C-methyl-D-erythritol + ADP (R05634, EC 2.7.1.148). Catalysed by 4-diphosphocytidyl-2-C-methyl-D-erythritol kinase: ipk (U771_04210).
Step 5: 2-Phospho-4-(cytidine 5'-diphospho)-2-C-methyl-D-erythritol <=> 2-C-Methyl-D-erythritol 2,4-cyclodiphosphate. 2-Phospho-4-(cytidine 5'-diphospho)-2-C-methyl-D-erythritol <=> 2-C-Methyl-D-erythritol 2,4-cyclodiphosphate + CMP (R05637, EC 4.6.1.12). Catalysed by 2-C-methyl-D-erythritol 2,4-cyclodiphosphate synthase: ispF (U771_07635).
Step 6: 2-C-Methyl-D-erythritol 2,4-cyclodiphosphate <=> 1-Hydroxy-2-methyl-2-butenyl 4-diphosphate. 2-C-Methyl-D-erythritol 2,4-cyclodiphosphate + 2 Reduced ferredoxin <=> 1-Hydroxy-2-methyl-2-butenyl 4-diphosphate + H2O + 2 Oxidized ferredoxin (R08689, EC 1.17.7.1). Catalysed by (E)-4-hydroxy-3-methylbut-2-enyl-diphosphate synthase: U771_26260. Alternatively: 1-Hydroxy-2-methyl-2-butenyl 4-diphosphate + H2O + Oxidized flavodoxin <=> 2-C-Methyl-D-erythritol 2,4-cyclodiphosphate + Reduced flavodoxin (R10859, EC 1.17.7.3). Catalysed by (E)-4-hydroxy-3-methylbut-2-enyl-diphosphate synthase: U771_26260.
Step 7: 1-Hydroxy-2-methyl-2-butenyl 4-diphosphate <=> Isopentenyl diphosphate. 1-Hydroxy-2-methyl-2-butenyl 4-diphosphate + 2 Reduced ferredoxin + 2 H+ <=> Isopentenyl diphosphate + 2 Oxidized ferredoxin + H2O (R05884, EC 1.17.7.4). Catalysed by 4-hydroxy-3-methylbut-2-en-1-yl diphosphate reductase: U771_04400.
Step 8: Isopentenyl diphosphate <=> Dimethylallyl diphosphate. Reaction R01123.

Ubiquinone biosynthesis, O2-independent, prokaryotes, chorismate (+ polyprenyl-PP) => ubiquinol (module M00989, partly present):
Step 1: Chorismate <=> 4-Hydroxybenzoate. Reaction R01302 (U771_31195), as in step 1 of module M00117.
Step 2: 4-Hydroxybenzoate + all-trans-Polyprenyl diphosphate <=> 4-Hydroxy-3-polyprenylbenzoate. Reaction R05000 (ubiA), as in step 2 of module M00117.
Step 3: 4-Hydroxy-3-polyprenylbenzoate <=> 2-Polyprenylphenol. Reaction R04985 (U771_30480, U771_27970), as in step 3 of module M00117.
Step 4: 2-Polyprenylphenol <=> 2-Polyprenyl-6-hydroxyphenol. 2-Polyprenylphenol + Prephenate + Acceptor <=> 2-Polyprenyl-6-hydroxyphenol + Phenylpyruvate + CO2 + Reduced acceptor (R13439, EC 1.97.1.15). Catalysed by 2-(all-trans-polyprenyl)phenol 6-hydroxylase (prephenate) UbiU: U771_13840; 2-(all-trans-polyprenyl)phenol 6-hydroxylase (prephenate) UbiV: U771_13845.
Step 5: 2-Polyprenyl-6-hydroxyphenol <=> 2-Polyprenyl-6-methoxyphenol. Reaction R08769 (U771_09255), as in step 5 of module M00117.
Step 6: 2-Polyprenyl-6-methoxyphenol <=> 2-Methoxy-6-all-trans-polyprenyl-1,4-benzoquinol. 2-Polyprenyl-6-methoxyphenol + Prephenate + Acceptor <=> 2-Methoxy-6-all-trans-polyprenyl-1,4-benzoquinol + Phenylpyruvate + CO2 + Reduced acceptor (R13440, EC 1.97.1.15). Catalysed by 2-(all-trans-polyprenyl)phenol 6-hydroxylase (prephenate) UbiU: U771_13840; 2-(all-trans-polyprenyl)phenol 6-hydroxylase (prephenate) UbiV: U771_13845.
Step 7: 2-Methoxy-6-all-trans-polyprenyl-1,4-benzoquinol <=> 5-Methoxy-2-methyl-3-(all-trans-polyprenyl)benzene-1,4-diol. Reaction R09737 (ubiE), as in step 7 of module M00117.
Step 8: 5-Methoxy-2-methyl-3-(all-trans-polyprenyl)benzene-1,4-diol <=> 3-Demethylubiquinol. 5-Methoxy-2-methyl-3-(all-trans-polyprenyl)benzene-1,4-diol + Prephenate + Acceptor <=> 3-Demethylubiquinol + Phenylpyruvate + CO2 + Reduced acceptor (R13441, EC 1.97.1.15). Catalysed by 2-(all-trans-polyprenyl)phenol 6-hydroxylase (prephenate) UbiU: U771_13840; 2-(all-trans-polyprenyl)phenol 6-hydroxylase (prephenate) UbiV: U771_13845.
Step 9: 3-Demethylubiquinol <=> Ubiquinol. Reaction R12657 (U771_09255), as in step 9 of module M00117.

Thiamine biosynthesis, prokaryotes, AIR (+ DXP/glycine) => TMP/TPP (module M00895, partly present):
Step 1: Sulfur-carrier protein <=> Adenylyl-[sulfur-carrier protein]. Reaction R07459.
Step 2: Adenylyl-[sulfur-carrier protein] <=> Thiocarboxy-[sulfur-carrier protein]. [Enzyme]-S-sulfanylcysteine + Adenylyl-[sulfur-carrier protein] + Reduced acceptor <=> AMP + Thiocarboxy-[sulfur-carrier protein] + [Enzyme]-cysteine + Acceptor (R07461, EC 2.8.1.4). Catalysed by tRNA uracil 4-sulfurtransferase: U771_02085.
Step 3: New starting compound: Glycine <=> Iminoglycine. Glycine + Oxygen <=> Iminoglycine + Hydrogen peroxide (R07463, EC 1.4.3.19). Catalysed by glycine oxidase: U771_04430.
Step 4: 1-Deoxy-D-xylulose 5-phosphate + Iminoglycine + Thiocarboxy-[sulfur-carrier protein] <=> 2-[(2R,5Z)-2-Carboxy-4-methylthiazol-5(2H)-ylidene]ethyl phosphate. 1-Deoxy-D-xylulose 5-phosphate + Iminoglycine + Thiocarboxy-[sulfur-carrier protein] <=> 2-[(2R,5Z)-2-Carboxy-4-methylthiazol-5(2H)-ylidene]ethyl phosphate + Sulfur-carrier protein + 2 H2O (R10247, EC 2.8.1.10). Catalysed by thiazole synthase: U771_29895.
Step 5: 2-[(2R,5Z)-2-Carboxy-4-methylthiazol-5(2H)-ylidene]ethyl phosphate <=> 2-(2-Carboxy-4-methylthiazol-5-yl)ethyl phosphate. Reaction R09977.
Step 6: New starting compound: Aminoimidazole ribotide <=> 4-Amino-2-methyl-5-(phosphooxymethyl)pyrimidine. Aminoimidazole ribotide + S-Adenosyl-L-methionine <=> 4-Amino-2-methyl-5-(phosphooxymethyl)pyrimidine + 5'-Deoxyadenosine + L-Methionine + Formate + CO (R03472, EC 4.1.99.17). Catalysed by phosphomethylpyrimidine synthase: U771_02890.
Step 7: 4-Amino-2-methyl-5-(phosphooxymethyl)pyrimidine <=> 4-Amino-5-hydroxymethyl-2-methylpyrimidine diphosphate. ATP + 4-Amino-2-methyl-5-(phosphooxymethyl)pyrimidine <=> ADP + 4-Amino-5-hydroxymethyl-2-methylpyrimidine diphosphate (R04509, EC 2.7.4.7). Catalysed by hydroxymethylpyrimidine/phosphomethylpyrimidine kinase: U771_27770.
Step 8: 4-Amino-5-hydroxymethyl-2-methylpyrimidine diphosphate + 2-(2-Carboxy-4-methylthiazol-5-yl)ethyl phosphate <=> Thiamin monophosphate. 4-Amino-5-hydroxymethyl-2-methylpyrimidine diphosphate + 2-(2-Carboxy-4-methylthiazol-5-yl)ethyl phosphate <=> Thiamin monophosphate + Diphosphate + CO2 (R10712, EC 2.5.1.3). Catalysed by thiamine-phosphate pyrophosphorylase: U771_27775.
Step 9: Thiamin monophosphate <=> Thiamin diphosphate. ATP + Thiamin monophosphate <=> ADP + Thiamin diphosphate (R00617, EC 2.7.4.16). Catalysed by thiamine-monophosphate kinase: U771_28255.

De novo pyrimidine biosynthesis, glutamine (+ PRPP) => UMP (module M00051, partly present):
Step 1: L-Glutamine <=> Carbamoyl phosphate. 2 ATP + L-Glutamine + HCO3- + H2O <=> 2 ADP + Orthophosphate + L-Glutamate + Carbamoyl phosphate (R00575, EC 6.3.5.5). Catalysed by carbamoyl-phosphate synthase large subunit: carB (U771_27165); carbamoyl-phosphate synthase small subunit: U771_27170.
Step 2: Carbamoyl phosphate <=> N-Carbamoyl-L-aspartate. Carbamoyl phosphate + L-Aspartate <=> Orthophosphate + N-Carbamoyl-L-aspartate (R01397, EC 2.1.3.2). Catalysed by aspartate carbamoyltransferase catalytic subunit: pyrB (U771_29820).
Step 3: N-Carbamoyl-L-aspartate <=> (S)-Dihydroorotate. (S)-Dihydroorotate + H2O <=> N-Carbamoyl-L-aspartate (R01993, EC 3.5.2.3). Catalysed by dihydroorotase: U771_06935, U771_29825, U771_31515.
Step 4: (S)-Dihydroorotate <=> Orotate. (S)-Dihydroorotate + Quinone <=> Orotate + Hydroquinone (R01868, EC 1.3.5.2). Catalysed by dihydroorotate dehydrogenase: U771_23915.
Step 5: Orotate + 5-Phospho-alpha-D-ribose 1-diphosphate <=> Orotidine 5'-phosphate. Orotidine 5'-phosphate + Diphosphate <=> Orotate + 5-Phospho-alpha-D-ribose 1-diphosphate (R01870, EC 2.4.2.10). Catalysed by orotate phosphoribosyltransferase: pyrE (U771_30935).
Step 6: Orotidine 5'-phosphate <=> UMP. Orotidine 5'-phosphate <=> UMP + CO2 (R00965, EC 4.1.1.23). Catalysed by orotidine-5'-phosphate decarboxylase: U771_10230.

Lysine degradation, bacteria, L-lysine => D-lysine => succinate (module M00960, partly present):
Step 1: L-Lysine <=> D-Lysine (R00460, EC 5.1.1.10). Catalysed by amino-acid racemase: U771_15710.
Step 2: D-Lysine <=> 6-Amino-2-oxohexanoate. Reaction R13034.
Step 3: 6-Amino-2-oxohexanoate <=> Delta1-Piperideine-2-carboxylate. 6-Amino-2-oxohexanoate <=> Delta1-Piperideine-2-carboxylate + H2O (R04175). Non-enzymatic.
Step 4: Delta1-Piperideine-2-carboxylate <=> L-Pipecolate. L-Pipecolate + NADP+ <=> Delta1-Piperideine-2-carboxylate + NADPH + H+ (R02203, EC 1.5.1.21). Catalysed by delta1-piperideine-2-carboxylate reductase: U771_18280.
Step 5: L-Pipecolate <=> (S)-2,3,4,5-Tetrahydropyridine-2-carboxylate. Reaction R08414.
Step 6: (S)-2,3,4,5-Tetrahydropyridine-2-carboxylate <=> L-2-Aminoadipate 6-semialdehyde. Reaction R02317.
Step 7: L-2-Aminoadipate 6-semialdehyde <=> L-2-Aminoadipate (R13037). Catalysed by L-aminoadipate-semialdehyde dehydrogenase: U771_03185.
Step 8: L-2-Aminoadipate <=> 2-Oxoadipate. L-2-Aminoadipate + 2-Oxoglutarate <=> 2-Oxoadipate + L-Glutamate (R01939, EC 2.6.1.39). Catalysed by 2-aminoadipate transaminase: U771_26500.
Step 9: 2-Oxoadipate <=> (R)-2-Hydroxyglutarate. 2-Oxoadipate + Oxygen <=> (R)-2-Hydroxyglutarate + CO2 (R13011, EC 1.13.11.93). Catalysed by 2-oxoadipate dioxygenase/decarboxylase: U771_14065.
Step 10: (R)-2-Hydroxyglutarate <=> 2-Oxoglutarate. Reaction R13036.
Step 11: 2-Oxoglutarate <=> Succinate. Reaction R12216 (U771_16055), as in step 5 of module M00957.

NAD biosynthesis, tryptophan => quinolinate => NAD (module M00912, partly present):
Step 1: L-Tryptophan <=> L-Formylkynurenine. L-Tryptophan + Oxygen <=> L-Formylkynurenine (R00678, EC 1.13.11.11). Catalysed by tryptophan 2,3-dioxygenase: U771_26830.
Step 2: L-Formylkynurenine <=> L-Kynurenine. L-Formylkynurenine + H2O <=> Formate + L-Kynurenine (R01959, EC 3.5.1.9). Catalysed by arylformamidase: U771_26835.
Step 3: L-Kynurenine <=> 3-Hydroxy-L-kynurenine. Reaction R01960.
Step 4: 3-Hydroxy-L-kynurenine <=> 3-Hydroxyanthranilate. 3-Hydroxy-L-kynurenine + H2O <=> 3-Hydroxyanthranilate + L-Alanine (R02668, EC 3.7.1.3). Catalysed by kynureninase: U771_26810.
Step 5: 3-Hydroxyanthranilate <=> 2-Amino-3-carboxymuconate semialdehyde. Reaction R02665.
Step 6: 2-Amino-3-carboxymuconate semialdehyde <=> Quinolinate. Quinolinate + H2O <=> 2-Amino-3-carboxymuconate semialdehyde (R04293). Non-enzymatic.
Step 7: Quinolinate <=> Nicotinate D-ribonucleotide. Reaction R03348 (U771_05165), as in step 3 of module M00115.
Step 8: Nicotinate D-ribonucleotide <=> Deamino-NAD+. Reaction R03005 (U771_27915), as in step 4 of module M00115.
Step 9: Deamino-NAD+ <=> NAD+. Reaction R00189 (U771_03170, U771_13015), as in step 5 of module M00115.

Formaldehyde assimilation, serine pathway (module M00346, partly present):
Step 1: Glycine <=> L-Serine. Reaction R00945 (U771_27445, U771_29205), as in step 4 of module M00975.
Step 2: L-Serine <=> Hydroxypyruvate. Reaction R00588.
Step 3: Hydroxypyruvate <=> D-Glycerate. D-Glycerate + NAD+ <=> Hydroxypyruvate + NADH + H+ (R01388, EC 1.1.1.29, 1.1.1.81). Catalysed by glycerate dehydrogenase: U771_05795; glyoxylate/hydroxypyruvate/2-ketogluconate reductase: U771_06000; glyoxylate/hydroxypyruvate reductase: U771_11525.
Step 4: D-Glycerate <=> 2-Phospho-D-glycerate. D-Glycerate + ATP <=> 2-Phospho-D-glycerate + ADP (R08572, EC 2.7.1.165). Catalysed by glycerate 2-kinase: U771_15700; glycerate 2-kinase: U771_09950.
Step 5: 2-Phospho-D-glycerate <=> Phosphoenolpyruvate. Reaction R00658 (eno), as in step 2 of module M00003.
Step 6: Phosphoenolpyruvate <=> Oxaloacetate. Reaction R00345 (U771_07355), as in step 3 of module M00173.
Step 7: Oxaloacetate <=> (S)-Malate. Reaction R00342.
Step 8: (S)-Malate <=> L-Malyl-CoA. Reaction R01256.
Step 9: L-Malyl-CoA <=> Glyoxylate. Reaction R00473.
Step 10: Glyoxylate <=> Glycine. Reaction R00588.

Glyoxylate cycle (module M00012, partly present):
Step 1: Acetyl-CoA + Oxaloacetate <=> Citrate. Reaction R00351 (gltA, U771_24080), as in step 1 of module M00009.
Step 2: Citrate <=> cis-Aconitate. Reaction R01325 (U771_08840, U771_18615), as in step 2 of module M00009.
Step 3: cis-Aconitate <=> Isocitrate. Reaction R01900 (U771_08840, U771_18615), as in step 2 of module M00009.
Step 4: Isocitrate <=> Glyoxylate. Isocitrate <=> Succinate + Glyoxylate (R00479, EC 4.1.3.1). Catalysed by isocitrate/methylisocitrate lyase: U771_20120.
Step 5: Acetyl-CoA + Glyoxylate <=> (S)-Malate. (S)-Malate + CoA <=> Acetyl-CoA + H2O + Glyoxylate (R00472, EC 2.3.3.9). Catalysed by malate synthase: U771_29085.
Step 6: (S)-Malate <=> Oxaloacetate. Reaction R00342.

Purine degradation, xanthine => urea (module M00546, partly present):
Step 1: Xanthine <=> Urate. Reaction R02103 (U771_27535, U771_27540, U771_23865, U771_23870, U771_27545), as in step 7 of module M00958.
Step 2: Urate <=> 5-Hydroxyisourate. Reaction R02106 or R09514.
Step 3: 5-Hydroxyisourate <=> 5-Hydroxy-2-oxo-4-ureido-2,5-dihydro-1H-imidazole-5-carboxylate. 5-Hydroxyisourate + H2O <=> 5-Hydroxy-2-oxo-4-ureido-2,5-dihydro-1H-imidazole-5-carboxylate (R06601, EC 3.5.2.17). Catalysed by 5-hydroxyisourate hydrolase: U771_22720.
Step 4: 5-Hydroxy-2-oxo-4-ureido-2,5-dihydro-1H-imidazole-5-carboxylate <=> (S)-Allantoin. 5-Hydroxy-2-oxo-4-ureido-2,5-dihydro-1H-imidazole-5-carboxylate <=> (S)-Allantoin + CO2 (R06604, EC 4.1.1.97). Catalysed by 2-oxo-4-hydroxy-4-carboxy-5-ureidoimidazoline decarboxylase: U771_22730.
Step 5: (S)-Allantoin <=> Allantoate. (S)-Allantoin + H2O <=> Allantoate (R02425, EC 3.5.2.5). Catalysed by allantoinase: U771_22725.
Step 6: Allantoate <=> Urea. Allantoate + H2O <=> (S)-Ureidoglycolate + Urea (R02422, EC 3.5.3.4). Catalysed by allantoicase: U771_22735.

Und-P-alpha-L-Ara4N biosynthesis, UDP-Glc => UDP-L-Ara4FN => Und-P-alpha-L-Ara4N (module M00761, partly present):
Step 1: UDP-glucose <=> UDP-glucuronate. UDP-glucose + H2O + 2 NAD+ <=> UDP-glucuronate + 2 NADH + 2 H+ (R00286, EC 1.1.1.22). Catalysed by UDPglucose 6-dehydrogenase: U771_13250, U771_15875.
Step 2: UDP-glucuronate <=> UDP-L-Ara4O. UDP-glucuronate + NAD+ <=> UDP-L-Ara4O + CO2 + NADH + H+ (R07658, EC 1.1.1.305). Catalysed by UDP-4-amino-4-deoxy-L-arabinose formyltransferase / UDP-glucuronic acid dehydrogenase (UDP-4-keto-hexauronic acid decarboxylating): U771_15900.
